One subsystem of Bacillus subtilis 46.1-3 (Dengtongchu/Genome-metabolic-model), a genome-scale metabolic model of Bacillus subtilis: 3 reactions and 3 genes.
The model file names no subsystems; reactions are grouped by the subsystem or pathway that their identifiers have in BiGG, VMH, KEGG or MetaCyc, so a group may be only a fragment of its pathway.

- ATP + Deoxyadenosine => ADP + DAMP + H+ in the cytosol. Deoxyadenosine kinase (EC 2.7.1.145, 2.7.1.74, 2.7.1.76), encoded by NODE_57_length_15679_cov_102_304300_10.
- ATP + Deoxyguanosine => ADP + DGMP + H+ in the cytosol. Deoxyguanosine kinase (EC 2.7.1.113, 2.7.1.145, 2.7.1.74), encoded by NODE_57_length_15679_cov_102_304300_9.
- ATP + IDP <=> ADP + ITP in the cytosol. Nucleoside diphosphate kinase  ATPIDP (EC 2.7.4.6), encoded by NODE_11_length_92788_cov_99_675021_66.

Subsystem: Purine metabolism